Model Exported from COBRA Toolbox (emilpaulitz/PCM): MetaCyc:pyrimidine deoxyribonucleotides de novo biosynthesis II
Organism: an organism or community that the file does not name
10 reactions and 3 genes.

1. ATP:dTDP phosphotransferase (R02093_EXP_1), EC 2.7.4.6
   Adenosine 5-triphosphate + H+, proton + dTDP + 0.0486281 prot_O49203 -> Adenosine 5-diphosphate + dTTP  (chloroplast)
   Genes: At4g11010

2. ATP:dTDP phosphotransferase (reversible) (R02093_REV_EXP_1), EC 2.7.4.6
   Adenosine 5-diphosphate + dTTP + 0.00342846 prot_O49203 -> Adenosine 5-triphosphate + H+, proton + dTDP  (chloroplast)
   Genes: At4g11010

3. ATP:dTDP phosphotransferase (R02093_EXP_2), EC 2.7.4.6
   Adenosine 5-triphosphate + H+, proton + dTDP + 0.0487018 prot_Q8LAH8 -> Adenosine 5-diphosphate + dTTP  (chloroplast)
   Genes: At4g23900

4. ATP:dTDP phosphotransferase (reversible) (R02093_REV_EXP_2), EC 2.7.4.6
   Adenosine 5-diphosphate + dTTP + 0.00343365 prot_Q8LAH8 -> Adenosine 5-triphosphate + H+, proton + dTDP  (chloroplast)
   Genes: At4g23900

5. ATP:dTDP phosphotransferase (R02093_EXP_3), EC 2.7.4.6
   Adenosine 5-triphosphate + H+, proton + dTDP + 0.0482804 prot_O64903 -> Adenosine 5-diphosphate + dTTP  (chloroplast)
   Genes: At5g63310

6. ATP:dTDP phosphotransferase (reversible) (R02093_REV_EXP_3), EC 2.7.4.6
   Adenosine 5-diphosphate + dTTP + 0.00340394 prot_O64903 -> Adenosine 5-triphosphate + H+, proton + dTDP  (chloroplast)
   Genes: At5g63310

7. ATP:dTMP phosphotransferase (R02094), EC 2.7.4.12, 2.7.4.9
   Adenosine 5-triphosphate + H+, proton + dTMP + 0.447825 prot_standard -> Adenosine 5-diphosphate + dTDP  (chloroplast)
   Note: Imported from aragem model, gpr from Uniprot

8. dUTP nucleotidohydrolase (R02100), EC 3.6.1.23
   H2O, water + H+, proton + dUTP + 0.447825 prot_standard -> Diphosphate, Pyrophosphate + dUMP  (chloroplast)
   Note: Evidence and GPR from Uniprot or BRENDA

9. UTP:formate 2'-oxidoreductase (R11635), EC 1.1.98.6
   Formate + Uridine triphosphate + H+, proton + 0.447825 prot_standard -> H2O, water + dUTP + CO2, carbon dioxide  (chloroplast)
   Note: Evidence and GPR from Uniprot or BRENDA

10. dCTP aminohydrolase (R02325), EC 3.5.4.13
   H2O, water + dCTP + 0.447825 prot_standard -> 3 H+, proton + dUTP + Ammonia  (chloroplast)
   Note: Evidence and GPR from Uniprot or BRENDA

Genes: At4g11010, At4g23900, At5g63310